iCTH669 (maranasgroup/ctRBA): Reactions with no subsystem (part 2 of 2)
Organism: an organism or community that the file does not name
177 reactions and 125 genes.

33. ATP:tRNA adenylyltransferase (TRNAATPAT), EC 2.7.7.72
   ATP_c + 6 H2O_c + trnacc + H plus c → PPi_c + cpd28600_c  (cytosol)
   Genes: GenBank_polynucleotide_adenylyltransferase/metal_dependent_phosphohydrolase_Clo1313_0859 or GenBank_CBS_domain_containing_protein_Clo1313_1539

34. GTP:GTP guanylyltransferase (GGT), EC 2.7.7.65
   2 GTP_c ⇌ cdiGMP_c + 2 PPi_c  (cytosol)
   Genes: GenBank_diguanylate_cyclase_with_GAF_sensor_Clo1313_2852 or GenBank_response_regulator_receiver_modulated_diguanylate_cyclase_Clo1313_2478 or GenBank_diguanylate_cyclase_Clo1313_1339 or GenBank_diguanylate_cyclase_and_metal_dependent_phosphohydrolase_Clo1313_1956 or GenBank_diguanylate_cyclase_and_metal_dependent_phosphohydrolase_Clo1313_2091 or GenBank_diguanylate_cyclase_and_metal_dependent_phosphohydrolase_Clo1313_2103

35. Bidirectional [NiFe] Hydrogenase (Fe-H2)2 (H2ASE_syn2), EC 1.12.1.3
   H plus c + NADH_c → hydrogen gas + NAD_c  (cytosol)
   Genes: GenBank_biotin_and_thiamin_synthesis_associated_Clo1313_1571 or GenBank_small_GTP__binding_protein_Clo1313_2190 or GenBank_Radical_SAM_domain_protein_Clo1313_2531 or GenBank_hydrogenase,_Fe__only_Clo1313_0554 or GenBank_NADH_dehydrogenase_quinone_Clo1313_1882 or GenBank_ferredoxin_Clo1313_1883 or GenBank_hydrogenase,_Fe__only_Clo1313_1881 or GenBank_NADH__quinone_oxidoreductase,_E_subunit_Clo1313_1885

36. Bifurcating Hydrogenase (BIF), EC 1.12.1.4
   2 Reducedferredoxin_c + 3 H plus c + NADH_c → 2 Oxidizedferredoxin_c + 2 hydrogen gas + NAD_c  (cytosol)
   Genes: GenBank_biotin_and_thiamin_synthesis_associated_Clo1313_1571 or GenBank_small_GTP__binding_protein_Clo1313_2190 or GenBank_Radical_SAM_domain_protein_Clo1313_2531 or GenBank_hydrogenase,_Fe__only_Clo1313_1791 or GenBank_NADH_dehydrogenase_quinone_Clo1313_1792 or GenBank_NADH_dehydrogenase_ubiquinone_24_kDa_subunit_Clo1313_1793

37. Glucosyl DAG synthesis (GDAGS2)
   0.001 1 2 Diacyl sn glycerol c + 3 UDP glucose c ⇌ 6 H plus c + 0.001 triglucosyl-1,2 diacylglycerol + 3 UDP_c  (cytosol)
   Genes: GPR_unknown

38. Isobutyryl-CoA reductase (NADH) (IBUTCOARx), EC 1.1.1.1, 1.2.1.57
   H plus c + Isobutyryl CoA c + NADH_c → 2 methylpropanal c + CoA_c + NAD_c  (cytosol)
   Genes: GenBank_iron__containing_alcohol_dehydrogenase_Clo1313_1798

39. Isobutyryl-CoA reductase (NADPH) (IBUTCOARy), EC 1.1.1.1, 1.2.1.57
   H plus c + Isobutyryl CoA c + NADPH_c → 2 methylpropanal c + CoA_c + NADP_c  (cytosol)
   Genes: GenBank_iron__containing_alcohol_dehydrogenase_Clo1313_1798

40. Aldehyde dehydrogenase propanal NAD (ALCD3x)
   H plus c + NADH_c + Propanal_c → NAD_c + 1-propanol  (cytosol)
   Genes: GenBank_hypothetical_protein_Clo1313_1805

41. Aldehyde dehydrogenase propanal NADP (ALCD23xi2)
   H plus c + NADPH_c + Propanal_c → NADP_c + 1-propanol  (cytosol)
   Genes: GenBank_hypothetical_protein_Clo1313_1805

42. Aldehyde dehydrogenase 2 methylbutanol NADP (ALCD22xi2)
   2 Methylbutanal c + H plus c + NADPH_c → 2 methyl 1 butanol c + NADP_c  (cytosol)
   Genes: GenBank_hypothetical_protein_Clo1313_1805

43. Aldehyde dehydrogenase isobutyl alcohol NAD (ALCD3MBOH)
   3 Methylbutanal c + H plus c + NADH_c → Isoamyl alcohol c + NAD_c  (cytosol)
   Genes: GenBank_hypothetical_protein_Clo1313_1805

44. GTP:formate 2'-oxidoreductase (R11633), EC 1.1.98.6
   GTP_c + Formate_c + H plus c → dGTP_c + CO2_c + H2O_c  (cytosol)
   Genes: GenBank_anaerobic_ribonucleoside__triphosphate_reductase_Clo1313_1580

45. N-Acetylmuramoyl-Ala amidohydrolase (AMUAAH), EC 3.5.1.28
   N Acetylmuramoyl Ala c + H2O_c → N Acetylmuramate c + L Alanine c  (cytosol)
   Genes: GenBank_spore_cortex__lytic_enzyme_Clo1313_0046 or GenBank_cell_wall_hydrolase/autolysin_Clo1313_1176 or GenBank_cell_wall_hydrolase/autolysin_Clo1313_2048 or GenBank_spore_cortex__lytic_enzyme_Clo1313_2624 or GenBank_cell_wall_hydrolase/autolysin_Clo1313_2477 or GenBank_cell_wall_hydrolase_SleB_Clo1313_3013 or GenBank_copper_amine_oxidase__like_domain__containing_protein_Clo1313_1986 or GenBank_N__acetylmuramoyl__L__alanine_amidase_family_2_Clo1313_2380 or GenBank_N__acetylmuramoyl__L__alanine_amidase_family_2_Clo1313_0370 or GenBank_cell_wall_hydrolase/autolysin_Clo1313_1198

46. [unnamed] (R05602), EC 4.2.1.-
   6 Hydroxycyclohex 1 enecarbonyl CoA c + H2O_c ⇌ 2,6-Dihydroxycyclohexane-1-carboxyl-CoA  (cytosol)
   Genes: GenBank_polysaccharide_biosynthesis_protein_CapD_Clo1313_2997 or GenBank_polysaccharide_biosynthesis_protein_CapD_Clo1313_0239 or GenBank_polysaccharide_biosynthesis_protein_CapD_Clo1313_2905

47. Phosphatidylglycerophosphatase (PGLP), EC 3.1.3.27
   H2O_c + 0.001 cpd11454_c → H plus c + 0.001 Phosphatidylglycerol_c + Phosphate_c  (cytosol)
   Genes: GPR_unknown

48. ATP:formate 2'-oxidoreductase (R11634), EC 1.1.98.6
   ATP_c + Formate_c + H plus c → dATP_c + CO2_c + H2O_c  (cytosol)
   Genes: GenBank_anaerobic_ribonucleoside__triphosphate_reductase_Clo1313_1580

49. Alanyl-lipoteichoic acid synthesis (ALLAS)
   24 D Alanine c + 24 ATP_c + 24 CDPglycerol_c + 0.001 diglucosyl-1,2 diacylglycerol + 24 H2O_c → 0.001 d-alanine substituted lipoteichoic acid + 24 AMP_c + 24 CMP_c + 24 H plus c + 24 PPi_c  (cytosol)
   Genes: GenBank_sulfatase_Clo1313_2059 or GenBank_sulfatase_Clo1313_2170

50. UTP:formate 2'-oxidoreductase (R11635), EC 1.1.98.6
   UTP_c + Formate_c + H plus c → dUTP_c + CO2_c + H2O_c  (cytosol)
   Genes: GenBank_anaerobic_ribonucleoside__triphosphate_reductase_Clo1313_1580

51. Alanyl Teichoic Acid Synthesis (ATAS)
   45 D Alanine c + 45 ATP_c + 45 CDPglycerol_c + 45 H2O_c + UDP N acetylglucosamine c + UDP N acetyl D mannosamine c → Alanyl-glycerol teichoic acid + 45 AMP_c + 45 CMP_c + 90 H plus c + 45 PPi_c + UDP_c + UMP_c  (cytosol)
   Genes: GenBank_sulfatase_Clo1313_2059 or GenBank_sulfatase_Clo1313_2170

52. CTP:formate 2'-oxidoreductase (R11636), EC 1.1.98.6
   CTP_c + Formate_c + H plus c → dCTP_c + CO2_c + H2O_c  (cytosol)
   Genes: GenBank_anaerobic_ribonucleoside__triphosphate_reductase_Clo1313_1580

53. Glucosyl Teichoic Acid Synthesis (GLUTAS)
   45 CDPglycerol_c + H2O_c + UDP N acetylglucosamine c + UDP N acetyl D mannosamine c + 45 UDP glucose c → 45 CMP_c + glycerol teichoic acid unlinked glucose substituted + 91 H plus c + 46 UDP_c + UMP_c  (cytosol)
   Genes: GenBank_sulfatase_Clo1313_2059 or GenBank_sulfatase_Clo1313_2170

54. test demand reaction (DM_TEST)
   H plus c ⇌  (cytosol)
   Genes: spontaneous_reaction
   Note: PRETTY MUCH JUST HERE FOR DEBUGGING AND MEMOTE PURPOSES Closed in the default model.

55. Minor Teichoic Acid Synthesis (MTAS)
   30 H2O_c + 30 UDP N acetyl D galactosamine c + 30 UDP glucose c → 60 H plus c + minor teichoic acid (tcam, acetylgalactosamine glucose phosphate) + 30 UDP_c + 30 UMP_c  (cytosol)
   Genes: GenBank_sulfatase_Clo1313_2059 or GenBank_sulfatase_Clo1313_2170

56. 2-iminobutanoate aminohydrolase (R11098), EC 3.5.99.10
   2-Iminobutanoate + H2O_c → 2 Oxobutyrate c + NH3_c  (cytosol)
   Genes: GenBank_endoribonuclease_L__PSP_Clo1313_0387

57. Artifical reaction nh4 to M_nh4K_c species (nh42nh4K)
   NH3_c → generic nh4+ or k+ ion  (cytosol)
   Genes: spontaneous_reaction

58. 2-iminopropanoate aminohydrolase (R11099), EC 3.5.99.10
   2-Iminopropanoate + H2O_c → Pyruvate_c + NH3_c  (cytosol)
   Genes: GenBank_endoribonuclease_L__PSP_Clo1313_0387

59. 2-Acetolactate pyruvate-lyase (carboxylating) (APL), EC 2.2.1.6
   2 Hydroxyethyl ThPP c + Pyruvate_c → ALCTT_c + TPP_c  (cytosol)
   Genes: GenBank_acetolactate_synthase,_large_subunit,_biosynthetic_type_Clo1313_0099 or GenBank_acetolactate_synthase,_small_subunit_Clo1313_0100 or GenBank_acetolactate_synthase,_large_subunit,_biosynthetic_type_Clo1313_0305

60. Phosphatidylglycerol Synthesis (PGLS)
   ATP_c + L Lysine c + 0.001 Phosphatidylglycerol_c → AMP_c + 0.001 3-O-L-Lysyl-1-O-phosphatidylglycerol + 2 H plus c + PPi_c  (cytosol)
   Genes: GPR_unknown

61. Glucosamino-lipoteichoic acid synthesis (GALAS)
   24 CDPglycerol_c + 0.001 diglucosyl-1,2 diacylglycerol + 24 UDP N acetylglucosamine c → 0.001 n-acetyl-d-glucosamine substituted lipoteichoic acid + 24 CMP_c + 72 H plus c + 24 UDP_c  (cytosol)
   Genes: GenBank_sulfatase_Clo1313_2059 or GenBank_sulfatase_Clo1313_2170

62. Lipoteichoic acid synthesis (LAS)
   24 CDPglycerol_c + 0.001 diglucosyl-1,2 diacylglycerol → 24 CMP_c + 24 H plus c + 0.001 unsubstituted lipoteichoic acid  (cytosol)
   Genes: GenBank_sulfatase_Clo1313_2059 or GenBank_sulfatase_Clo1313_2170

63. CDP-Diacylglycerol Synthase (CDGS), EC 2.7.7.41
   CTP_c + 0.001 cpd11422_c → 0.001 cpd11427_c + PPi_c  (cytosol)
   Genes: GenBank_phosphatidate_cytidylyltransferase_Clo1313_1215

64. CTP:tRNA cytidylyltransferase (TRNACTPAT), EC 2.7.7.72
   CTP_c + cpd28576_c → PPi_c + trnacyt  (cytosol)
   Genes: GenBank_polynucleotide_adenylyltransferase/metal_dependent_phosphohydrolase_Clo1313_0859 or GenBank_CBS_domain_containing_protein_Clo1313_1539

65. GTP dependent Phosphoglycerate kinase (PGK2), EC 2.7.2.10
   1 3 Bisphospho D glycerate c + GDP_c → 3 Phosphoglycerate c + GTP_c  (cytosol)
   Genes: GenBank_Phosphoglycerate_kinase_Clo1313_2094 Closed in the default model.

66. Peptidoglycan synthesis (PDGS)
   Undecaprenyl diphospho N acetylmuramoyl N acetylglucosamine L ala D glu meso 2 6 diaminopimeloyl D ala D ala c → peptidoglycan + Bactoprenyl diphosphate c  (cytosol)
   Genes: GPR_unknown

67. C. therm biomass objective function for cellulose grown cultures, glycogen component (glyco_biomass)
   0.102616 peptidoglycan → biomass sub-pseudometabolite, glycogen component  (cytosol)
   Genes: GenBank_glycoside_hydrolase_family_9_Clo1313_1396 or GenBank_Carbohydrate_binding_family_6_Clo1313_2856 or GenBank_cellulosome_anchoring_protein_cohesin_region_Clo1313_0627 or GenBank_glycoside_hydrolase_family_9_Clo1313_1809 or GenBank_glycoside_hydrolase_family_9_Clo1313_1788 or GenBank_glycoside_hydrolase_family_11_Clo1313_0521 or GenBank_Dockerin_type_1_Clo1313_2202 or GenBank_glycoside_hydrolase_family_8_Clo1313_1960 or GenBank_glycoside_hydrolase_family_9_Clo1313_2189 or GenBank_Dockerin_type_1_Clo1313_1587 or GenBank_cellulosome_anchoring_protein_cohesin_region_Clo1313_0628 or GenBank_glycoside_hydrolase_family_9_Clo1313_1603 or GenBank_glycoside_hydrolase_family_5_Clo1313_1425 or GenBank_Dockerin_type_1_Clo1313_0851 or GenBank_glycoside_hydrolase_family_48_Clo1313_2747 or GenBank_glycoside_hydrolase_family_9_Clo1313_1477 or GenBank_Dockerin_type_1_Clo1313_0399 or GenBank_cellulosome_anchoring_protein_cohesin_region_Clo1313_1487 or GenBank_cellulosome_anchoring_protein_cohesin_region_Clo1313_0629 or GenBank_glycoside_hydrolase_family_18_Clo1313_1959 or GenBank_glycoside_hydrolase_family_9_Clo1313_0400 or GenBank_glycoside_hydrolase_family_9_Clo1313_1694 or GenBank_glycoside_hydrolase_family_5_Clo1313_1701 or GenBank_glycoside_hydrolase_family_9_Clo1313_1808 or GenBank_glycoside_hydrolase_family_16_Clo1313_2022 or GenBank_glycoside_hydrolase_family_10_Clo1313_2530 or GenBank_glycoside_hydrolase_family_9_Clo1313_1955 or GenBank_glycosyl_hydrolase_53_domain_protein_Clo1313_0849 or GenBank_glycoside_hydrolase_family_10_Clo1313_2635 or GenBank_glycoside_hydrolase_family_5_Clo1313_1816 or GenBank_glycoside_hydrolase_family_5_Clo1313_0413 or GenBank_glycoside_hydrolase_family_9_Clo1313_1659 or GenBank_glycoside_hydrolase_family_9_Clo1313_1604 or GenBank_coagulation_factor_5/8_type_domain_protein_Clo1313_1398 or GenBank_glycoside_hydrolase_family_9_Clo1313_0350 or GenBank_Dockerin_type_1_Clo1313_0135 or GenBank_glycoside_hydrolase_family_10_Clo1313_0177 or GenBank_glycoside_hydrolase_family_9_Clo1313_0349 or GenBank_Glucan_endo__1,3__beta__D__glucosidase_Clo1313_0397 or GenBank_Dockerin_type_1_Clo1313_0420 or GenBank_glycoside_hydrolase_family_18_Clo1313_0436 or GenBank_Dockerin_type_1_Clo1313_0685 or GenBank_Dockerin_type_1_Clo1313_1300 or GenBank_glycoside_hydrolase_family_10_Clo1313_1305 or GenBank_glycoside_hydrolase_family_81_Clo1313_1564 or GenBank_glycoside_hydrolase_family_13_domain_protein_Clo1313_1588 or GenBank_Dockerin_type_1_Clo1313_1786 or GenBank_type_3a_cellulose__binding_domain_protein_Clo1313_1817 or GenBank_glycoside_hydrolase_family_3_domain_protein_Clo1313_1904 or GenBank_type_3a_cellulose__binding_domain_protein_Clo1313_1958 or GenBank_type_3a_cellulose__binding_domain_protein_Clo1313_1962 or GenBank_Spore_coat_protein_CotH_Clo1313_1990 or GenBank_Dockerin_type_1_Clo1313_2122 or GenBank_type_3a_cellulose__binding_domain_protein_Clo1313_2173 or GenBank_Spore_coat_protein_CotH_Clo1313_2188 or GenBank_glycoside_hydrolase_family_5_Clo1313_2233 or GenBank_glycoside_hydrolase_15__related_protein_Clo1313_2460 or GenBank_Dockerin_type_1_Clo1313_2564 or GenBank_Dockerin_type_1_Clo1313_2693 or GenBank_glycoside_hydrolase_family_10_Clo1313_2777 or GenBank_Carbohydrate_binding_family_6_Clo1313_2793 or GenBank_glycoside_hydrolase_family_43_Clo1313_2794 or GenBank_glycoside_hydrolase_family_5_Clo1313_2805 or GenBank_glucosyl_hydrolase_family_protein_Clo1313_2826 or GenBank_Dockerin_type_1_Clo1313_2944

68. Glycerol Teichoic Acid Synthesis (GLYTAS)
   45 CDPglycerol_c + UDP N acetylglucosamine c + UDP N acetyl D mannosamine c → 45 CMP_c + glycerol teichoic acid unlinked unsubstituted + 46 H plus c + UDP_c + UMP_c  (cytosol)
   Genes: GenBank_sulfatase_Clo1313_2059 or GenBank_sulfatase_Clo1313_2170

69. Glucose equivalent conversion 3 (GLCEQ3)
   3 Glucose equivalents → Cellotriose_e + 2 H2O_e  (extracellular space)
   Genes: spontaneous_reaction

70. Exchange reaction for cell3_e (EXCH_cell3_e)
   Cellotriose_e →  (extracellular space)
   Genes: spontaneous_reaction

71. Exchange reaction for h2o_e (EXCH_h2o_e)
   H2O_e ⇌  (extracellular space)
   Genes: spontaneous_reaction

72. Glucose equivalent conversion 4 (GLCEQ4)
   4 Glucose equivalents → Cellotetraose_e + 3 H2O_e  (extracellular space)
   Genes: spontaneous_reaction

73. Exchange reaction for cell4_e (EXCH_cell4_e)
   Cellotetraose_e →  (extracellular space)
   Genes: spontaneous_reaction

74. Glucose equivalent conversion 5 (GLCEQ5)
   5 Glucose equivalents → Cellopentaose_e + 4 H2O_e  (extracellular space)
   Genes: spontaneous_reaction

75. Exchange reaction for cell5_e (EXCH_cell5_e)
   Cellopentaose_e →  (extracellular space)
   Genes: spontaneous_reaction

76. Glucose equivalent conversion 6 (GLCEQ6)
   6 Glucose equivalents → Cellohexaose_e + 5 H2O_e  (extracellular space)
   Genes: spontaneous_reaction

77. Exchange reaction for cell6_e (EXCH_cell6_e)
   Cellohexaose_e →  (extracellular space)
   Genes: spontaneous_reaction

78. Exchange reaction for glycogen storage (EXCH_glycogen_c)
   Glycogen_c →  (cytosol)
   Genes: spontaneous_reaction

79. EX S Adenosyl 4 methylthio 2 oxobutanoate e (EXCH_amob_e)
   S Adenosyl 4 methylthio 2 oxobutanoate c →  (extracellular space)
   Genes: spontaneous_reaction

80. Cellobiose exchange (EXCH_cellb_e)
   CELB_e ⇌  (extracellular space)
   Genes: spontaneous_reaction

81. Exchange reaction for h_e (EXCH_h_e)
   H plus e ⇌  (extracellular space)
   Genes: spontaneous_reaction

82. Exchange reaction for met__D_e (EXCH_met__D_e)
   D Methionine e →  (extracellular space)
   Genes: spontaneous_reaction

83. Exchange reaction for ade_e (EXCH_ade_e)
   Adenine_e →  (extracellular space)
   Genes: spontaneous_reaction

84. Exchange reaction for g1p_e (EXCH_g1p_e)
   Glucose 1 phosphate e →  (extracellular space)
   Genes: spontaneous_reaction

85. Exchange reaction for cytd_e (EXCH_cytd_e)
   Cytidine_e →  (extracellular space)
   Genes: spontaneous_reaction

86. Exchange reaction for uri_e (EXCH_uri_e)
   Uridine_e →  (extracellular space)
   Genes: spontaneous_reaction

87. Exchange reaction for ptrc_e (EXCH_ptrc_e)
   Putrescine_e →  (extracellular space)
   Genes: spontaneous_reaction

88. Exchange reaction for gsn_e (EXCH_gsn_e)
   Guanosine_e →  (extracellular space)
   Genes: spontaneous_reaction

89. Exchange reaction for thymd_e (EXCH_thymd_e)
   Thymidine_e →  (extracellular space)
   Genes: spontaneous_reaction

90. Exchange reaction for spmd_e (EXCH_spmd_e)
   Spermidine_e →  (extracellular space)
   Genes: spontaneous_reaction

91. Exchange reaction for adocbl_e (EXCH_adocbl_e)
   adenosylcobalamine aka vitain b12 aka coenzyme b12 aka Cobamamide →  (extracellular space)
   Genes: spontaneous_reaction

92. Exchange reaction for rib__D_e (EXCH_rib__D_e)
   Ribose_e →  (extracellular space)
   Genes: spontaneous_reaction

93. Exchange reaction for nh4_e (EXCH_nh4_e)
   NH3_e ⇌  (extracellular space)
   Genes: spontaneous_reaction

94. Exchange reaction for co2_e (EXCH_co2_e)
   CO2_e →  (extracellular space)
   Genes: spontaneous_reaction

95. Exchange reaction for co_e (EXCH_co_e)
   carbon monoxide →  (extracellular space)
   Genes: spontaneous_reaction

96. Exchange reaction for urea_e (EXCH_urea_e)
   Urea_e →  (extracellular space)
   Genes: spontaneous_reaction

97. Exchange reaction for ca2_e (EXCH_ca2_e)
   Ca2 plus e ⇌  (extracellular space)
   Genes: spontaneous_reaction

98. Exchange reaction for mg2_e (EXCH_mg2_e)
   Mg_e ⇌  (extracellular space)
   Genes: spontaneous_reaction

99. Exchange reaction for mg2_e (EXCH_cobalt2_e)
   cobalt 2+ ion ⇌  (extracellular space)
   Genes: spontaneous_reaction

100. Exchange reaction for mn2_e (EXCH_mn2_e)
   Mn_e ⇌  (extracellular space)
   Genes: spontaneous_reaction

101. Exchange reaction for zn2_e (EXCH_zn2_e)
   zn_e ⇌  (extracellular space)
   Genes: spontaneous_reaction

102. Exchange reaction for k_e (EXCH_k_e)
   K plus e ⇌  (extracellular space)
   Genes: spontaneous_reaction

103. Exchange reaction for so4_e (EXCH_so4_e)
   Sulfate_e ⇌  (extracellular space)
   Genes: spontaneous_reaction

104. Exchange reaction for pi_e (EXCH_pi_e)
   Phosphate_e ⇌  (extracellular space)
   Genes: spontaneous_reaction

105. Exchange reaction for fe3_e (EXCH_fe3_e)
   iron ion (3+ charge) ⇌  (extracellular space)
   Genes: spontaneous_reaction

106. Exchange reaction for h2s_e (EXCH_h2s_e)
   H2S_e →  (extracellular space)
   Genes: spontaneous_reaction

107. Exchange reaction for ala__L_e (EXCH_ala__L_e)
   L Alanine e →  (extracellular space)
   Genes: spontaneous_reaction

108. Exchange reaction for arg__L_e (EXCH_arg__L_e)
   L Arginine e →  (extracellular space)
   Genes: spontaneous_reaction

109. Exchange reaction for asn__L_e (EXCH_asn__L_e)
   L Asparagine e →  (extracellular space)
   Genes: spontaneous_reaction

110. Exchange reaction for asp__L_e (EXCH_asp__L_e)
   L Aspartate e →  (extracellular space)
   Genes: spontaneous_reaction

111. Exchange reaction for cys__L_e (EXCH_cys__L_e)
   L Cysteine e →  (extracellular space)
   Genes: spontaneous_reaction

112. Exchange reaction for glu__L_e (EXCH_glu__L_e)
   L Glutamate e →  (extracellular space)
   Genes: spontaneous_reaction

113. Exchange reaction for gln__L_e (EXCH_gln__L_e)
   L Glutamine e →  (extracellular space)
   Genes: spontaneous_reaction

114. Exchange reaction for gly_e (EXCH_gly_e)
   Glycine_e →  (extracellular space)
   Genes: spontaneous_reaction

115. Exchange reaction for his__L_e (EXCH_his__L_e)
   L Histidine e →  (extracellular space)
   Genes: spontaneous_reaction

116. Exchange reaction for ile__L_e (EXCH_ile__L_e)
   L Isoleucine e →  (extracellular space)
   Genes: spontaneous_reaction

117. Exchange reaction for leu__L_e (EXCH_leu__L_e)
   L Leucine e →  (extracellular space)
   Genes: spontaneous_reaction

118. Exchange reaction for lys__L_e (EXCH_lys__L_e)
   L Lysine e →  (extracellular space)
   Genes: spontaneous_reaction

119. Exchange reaction for met__L_e (EXCH_met__L_e)
   L Methionine e →  (extracellular space)
   Genes: spontaneous_reaction

120. Exchange reaction for phe__L_e (EXCH_phe__L_e)
   L Phenylalanine e →  (extracellular space)
   Genes: spontaneous_reaction

121. Exchange reaction for pro__L_e (EXCH_pro__L_e)
   L Proline e →  (extracellular space)
   Genes: spontaneous_reaction

122. Exchange reaction for ser__L_e (EXCH_ser__L_e)
   L Serine e →  (extracellular space)
   Genes: spontaneous_reaction

123. Exchange reaction for thr__L_e (EXCH_thr__L_e)
   L Threonine e →  (extracellular space)
   Genes: spontaneous_reaction

124. Exchange reaction for trp__L_e (EXCH_trp__L_e)
   L Tryptophan e →  (extracellular space)
   Genes: spontaneous_reaction

125. Exchange reaction for tyr__L_e (EXCH_tyr__L_e)
   L Tyrosine e →  (extracellular space)
   Genes: spontaneous_reaction

126. Exchange reaction for val__L_e (EXCH_val__L_e)
   L Valine e →  (extracellular space)
   Genes: spontaneous_reaction

127. Exchange reaction for ac_e (EXCH_ac_e)
   Acetate_e →  (extracellular space)
   Genes: spontaneous_reaction

128. Exchange reaction for for_e (EXCH_for_e)
   Formate_e →  (extracellular space)
   Genes: spontaneous_reaction

129. Exchange reaction for lac__L_e (EXCH_lac__L_e)
   L Lactate e →  (extracellular space)
   Genes: spontaneous_reaction

130. Exchange reaction for h2_e (EXCH_h2_e)
   H2_e →  (extracellular space)
   Genes: spontaneous_reaction

131. Exchange reaction for pyr_e (EXCH_pyr_e)
   Pyruvate_e →  (extracellular space)
   Genes: spontaneous_reaction

132. Exchange reaction for succ_e (EXCH_succ_e)
   Succinate_e →  (extracellular space)
   Genes: spontaneous_reaction

133. Exchange reaction for mal__L_e (EXCH_mal__L_e)
   L Malate e →  (extracellular space)
   Genes: spontaneous_reaction

134. Exchange reaction for btd_M_e (EXCH_btd_M_e)
   S S 2 3 Butanediol e →  (extracellular space)
   Genes: spontaneous_reaction

135. Exchange reaction for btd_RR_e (EXCH_btd_RR_e)
   BDOH_e ⇌  (extracellular space)
   Genes: spontaneous_reaction Closed in the default model.

136. Exchange reaction for 5oxpro_e (EXCH_5oxpro_e)
   5 Oxoproline e →  (extracellular space)
   Genes: spontaneous_reaction

137. Exchange reaction for ibutoh_e (EXCH_ibutoh_e)
   Isobutyl alcohol e →  (extracellular space)
   Genes: spontaneous_reaction

138. Exchange reaction for fum_e (EXCH_fum_e)
   Fumarate_e →  (extracellular space)
   Genes: spontaneous_reaction

139. Exchange reaction for xylt_e (EXCH_xylt_e)
   Xylitol_e →  (extracellular space)
   Genes: spontaneous_reaction

140. Exchange reaction for etoh_e (EXCH_etoh_e)
   Ethanol_e →  (extracellular space)
   Genes: spontaneous_reaction

141. Exchange reaction for ppoh_e (EXCH_ppoh_e)
   1-propanol →  (extracellular space)
   Genes: spontaneous_reaction

142. Exchange reaction for 2mbtoh_e (EXCH_2mbtoh_e)
   2 methyl 1 butanol e →  (extracellular space)
   Genes: spontaneous_reaction

143. Exchange reaction for na1_e (EXCH_na1_e)
   Na plus e ⇌  (extracellular space)
   Genes: spontaneous_reaction

144. Exchange reaction for glceq_e (EXCH_glceq_e)
   Glucose equivalents →  (extracellular space)
   Genes: spontaneous_reaction

145. Exchange reaction for fuc__L_e (EXCH_fuc__L_e)
   L Fucose c →  (extracellular space)
   Genes: spontaneous_reaction

146. Exchange reaction for glc__D_e (EXCH_glc__D_e)
   D Glucose c →  (extracellular space)
   Genes: spontaneous_reaction

147. Exchange reaction for sbt__D_e (EXCH_sbt__D_e)
   Sorbitol_c →  (extracellular space)
   Genes: spontaneous_reaction

148. Exchange reaction for fru_e (EXCH_fru_e)
   D Fructose c →  (extracellular space)
   Genes: spontaneous_reaction

149. Exchange reaction for cit_e (EXCH_cit_e)
   Citrate_c →  (extracellular space)
   Genes: spontaneous_reaction

150. Exchange reaction for thm_e (EXCH_thm_e)
   Thiamin_e →  (extracellular space)
   Genes: spontaneous_reaction

151. Exchange reaction for cit_e (EXCH_pnto__R_e)
   R-pantothenate →  (extracellular space)
   Genes: spontaneous_reaction

152. Exchange reaction for nac_e (EXCH_nac_e)
   Niacin_e →  (extracellular space)
   Genes: spontaneous_reaction

153. Exchange reaction for ribflv_e (EXCH_ribflv_e)
   Riboflavin_e →  (extracellular space)
   Genes: spontaneous_reaction

154. Exchange reaction for p-cresol (EXCH_4crsol_e)
   P-Cresol →  (extracellular space)
   Genes: spontaneous_reaction

155. Exchange reaction for nickle ion (EXCH_ni2_e)
   nickle ion ⇌  (extracellular space)
   Genes: spontaneous_reaction

156. Exchange reaction for oxygen (EXCH_o2_e)
   molecular oxygen ⇌  (extracellular space)
   Genes: spontaneous_reaction

157. Exchange reaction for alpha ketogluterate (EXCH_akg_e)
   2 Oxoglutarate e →  (extracellular space)
   Genes: spontaneous_reaction

158. Artifical reaction ca to divalentCation (Ca2divalent)
   Ca2 plus c → generic divalent catgion  (cytosol)
   Genes: spontaneous_reaction

159. Artifical reaction zn to divalentCation (Zn2divalent)
   zn_c → generic divalent catgion  (cytosol)
   Genes: spontaneous_reaction

160. Artifical reaction mn to divalentCation (Mn2divalent)
   Mn_c → generic divalent catgion  (cytosol)
   Genes: spontaneous_reaction

161. Artifical reaction mg to divalentCation (Mg2divalent)
   Mg_c → generic divalent catgion  (cytosol)
   Genes: spontaneous_reaction

162. Artifical reaction ca to metalIon (Ca2metal)
   Ca2 plus c → generic metal ion  (cytosol)
   Genes: spontaneous_reaction

163. Artifical reaction zn to metalIon (Zn2metal)
   zn_c → generic metal ion  (cytosol)
   Genes: spontaneous_reaction

164. Artifical reaction mn to metalIon (Mn2metal)
   Mn_c → generic metal ion  (cytosol)
   Genes: spontaneous_reaction

165. Artifical reaction mg to metalIon (Mg2metal)
   Mg_c → generic metal ion  (cytosol)
   Genes: spontaneous_reaction

166. Artifical reaction k to metalIon (K2metal)
   K plus c → generic metal ion  (cytosol)
   Genes: spontaneous_reaction

167. Artifical reaction mg to MgMn species (Mg2MgMn)
   Mg_c → generic mg or mn metal ion  (cytosol)
   Genes: spontaneous_reaction

168. Artifical reaction mn to MgMn species (Mn2MgMn)
   Mn_c → generic mg or mn metal ion  (cytosol)
   Genes: spontaneous_reaction

169. Artifical reaction mg to MgK species (Mg2MgK)
   Mg_c → generic mg or k metal ion  (cytosol)
   Genes: spontaneous_reaction

170. Artifical reaction k to MgK species (K2MgK)
   K plus c → generic mg or k metal ion  (cytosol)
   Genes: spontaneous_reaction

171. Artifical reaction ca to CaZn species (Ca2CaZn)
   Ca2 plus c → generic ca or zn metal ion  (cytosol)
   Genes: spontaneous_reaction

172. Artifical reaction zn to CaZn species (Zn2CaZn)
   zn_c → generic ca or zn metal ion  (cytosol)
   Genes: spontaneous_reaction

173. Artifical reaction k to M_nh4K_c species (K2nh4K)
   K plus c → generic nh4+ or k+ ion  (cytosol)
   Genes: spontaneous_reaction

174. Artifical reaction co to M_CoZn_c species (Co2CoZn)
   cobalt 2+ ion → generic co2+ or zn2+ ion  (cytosol)
   Genes: spontaneous_reaction

175. Artifical reaction zn to M_CoZn_c species (Zn2CoZn)
   zn_c → generic co2+ or zn2+ ion  (cytosol)
   Genes: spontaneous_reaction

176. test sink reaction (SINK_TEST)
   → Sedoheptulose 1 7 bisphosphate c  (cytosol)
   Genes: spontaneous_reaction
   Note: PRETTY MUCH JUST HERE FOR DEBUGGING AND MEMOTE PURPOSES Closed in the default model.

177. test reaction (TEST_RXN)
   Glycerol 3 phosphate c + ATP_c → Glycerone phosphate c + ADP_c  (cytosol)
   Genes: spontaneous_reaction
   Note: PRETTY MUCH JUST HERE FOR DEBUGGING PURPOSES. TRIES TO SEE IF ADDING A REACTION WILL FIX AN ISSUE Closed in the default model.